One subsystem of Model Exported from COBRA Toolbox (emilpaulitz/PCM), a genome-scale metabolic model of an organism or community that the file does not name: 3 reactions and 6 genes.

1. IMP_L-Aspartate ligase, EC 6.3.4.4
   Guanosine triphosphate + Aspartate + Inosine 5-Monophosphate → Orthophosphate + Guanosine diphosphate + 2 H+, proton + adenylo-succinate  (chloroplast)
   Genes: LOC119995424 or LOC119999071 or lcl_NC_052234.1_prot_XP_038697839.1_882 or lcl_NC_052234.1_prot_XP_038697840.1_883 or lcl_NC_052236.1_prot_XP_038702511.1_1139

2. N6-(1,2-dicarboxyethyl)AMP AMP-lyase (fumarate-forming), EC 4.3.2.2
   adenylo-succinate → Adenosine 5-monophosphate + Fumarate  (chloroplast)

3. ATP:AMP phosphotransferase, EC 2.7.4.3
   Adenosine 5-triphosphate + Adenosine 5-monophosphate ⇌ 2 Adenosine 5-diphosphate  (chloroplast)
   Genes: LOC119996457

Subsystem: MetaCyc:adenosine ribonucleotides de novo biosynthesis